EMBL GEMs Clostridium polynesiense MS1: Amino acids and related molecules
Organism: Clostridium polynesiense MS1
10 reactions and 7 genes.
The model file names no subsystems; reactions are grouped by the subsystem or pathway that their identifiers have in BiGG, VMH, KEGG or MetaCyc, so a group may be only a fragment of its pathway.

reaction | equation | compartment | EC | gene rule | PMID
Acetylornithine deacetylase | N2-Acetyl-L-ornithine + H2O → Acetate + L Ornithine | cytosol | 3.5.1.14, 3.5.1.16 | WP_040213227.1 | -
N6 acetyl LL 2 6 diaminoheptanedioate amidohydrolase | H2O + N6 Acetyl LL 2 6 diaminopimelate ⇌ LL-2,6-Diaminoheptanedioate + Acetate | cytosol | - | - | -
Ornithine carbamoyltransferase | Carbamoyl phosphate + L Ornithine ⇌ L-Citrulline + H+ + Phosphate | cytosol | 2.1.3.3 | WP_040211038.1 | -
Tetrahydrodipicolinate acetyltransferase | Acetyl-CoA + H2O + 2,3,4,5-Tetrahydrodipicolinate → CoA + N Acetyl L 2 amino 6 oxopimelate | cytosol | 2.3.1.-, 2.3.1.89 | WP_040213200.1 | -
Acetyl L L diaminopimelate aminotransferase | L-Glutamate + N Acetyl L 2 amino 6 oxopimelate → 2-Oxoglutarate + N6 Acetyl LL 2 6 diaminopimelate | cytosol | - | WP_040212023.1 | -
D alanyl aminopeptidase | D-Alanyl-D-alanine + H2O → 2 D-Alanine | extracellular space | 3.4.13.22 | WP_040214005.1 | -
Imidazolonepropionase | H2O + 4-Imidazolone-5-propanoate → N-Formimidoyl-L-glutamate | cytosol | 3.5.2, 3.5.2.7 | WP_040212289.1 | -
5 deoxyribos 5 ylhomocysteinase | H2O + S-Ribosyl-L-homocysteine → L-Homocysteine + D-Ribose | cytosol | 4.4.1.21 | - | -
L methionine R oxide reductase  trdrd | Reduced thioredoxin + L methionine R oxide → H2O + L-Methionine + Oxidized thioredoxin | cytosol | - | WP_040210508.1 | -
L methionine R oxide  H2O2 | Hydrogen peroxide + L-Methionine → H2O + L methionine R oxide | cytosol | - | WP_040210508.1 | -

Genes: WP_040213227.1, WP_040213200.1, WP_040212023.1, WP_040214005.1, WP_040212289.1, WP_040210508.1, WP_040211038.1